Cyanoamino acid metabolism in Centipeda periodontii DSM 2778
Subsystem of 888060.3 (emmamglass/ProbioticsAndWomensHealth), a genome-scale metabolic model of Centipeda periodontii DSM 2778. It holds 3 reactions and 2 genes.
The model file names no subsystems; reactions are grouped by the subsystem or pathway that their identifiers have in BiGG, VMH, KEGG or MetaCyc, so a group may be only a fragment of its pathway.
Gene identifiers with a prefix, such as hpaz:K756_11830, appear to be sequence matches in KEGG and can belong to other species.

1. (5-Glutamyl)-peptide:amino-acid 5-glutamyltransferase, EC 2.3.2.2
   L-3-Cyanoalanine + L-Glutamate ⇌ gamma-Glutamyl-beta-cyanoalanine + H2O  (cytosol)
   Genes: hpaz:K756_11830

2. (R)-Prunasin beta-D-glucohydrolase, EC 3.2.1.118
   H2O + (R)-Prunasin ⇌ Mandelonitrile + ALPHA-D-GLUCOSE  (cytosol)
   Genes: lxy:O159_27230

3. amygdalin beta-glucosidase, EC 3.2.1.117
   (R)-Prunasin + ALPHA-D-GLUCOSE ⇌ (R)-Amygdalin + H2O  (cytosol)
   Genes: lxy:O159_27230

Genes: hpaz:K756_11830, lxy:O159_27230